Unassigned in Escherichia coli O104 H4 str Ec11 9990
Subsystem of AGORA2 Escherichia coli O104 H4 str Ec11 9990, a genome-scale metabolic model of Escherichia coli O104 H4 str Ec11 9990, version 2.01. It holds 5 reactions and 9 genes.

1. Propanoate:CoA ligase (AMP-forming) irreversible
   ATP + H+ + Propionate → Propinol adenylate + Diphosphate  (cytosol)
   Genes: WP_000078239.1 or AK816_RS17750

2. Propinol Adenylate:Coa Ligase (AMP-Forming) Ec:6.2.1.17 Ec:6.2.1.1
   Propinol adenylate + CoA ⇌ AMP + H+ + Propanoyl-CoA  (cytosol)
   Genes: AK816_RS17750 or WP_000078239.1
   MetaNetX MNXR5630

3. ATP:(R)-Glycerate 3-Phosphotransferase Ec:2.7.1.31
   ATP + D-glycerate → 3-Phospho-D-glycerate + ADP + H+  (cytosol)
   Genes: (AK816_RS22495 or WP_000706355.1 or WP_001299416.1) or (WP_000789751.1 or AK816_RS08400 or AK816_RS03510)
   MetaNetX MNXR2756

4. Isocitrate:NADP+ Oxidoreductase (Decarboxylating) Ec:1.1.1.42
   Isocitrate + NADP+ ⇌ oxalatosuccinate(3-) + H+ + NADPH  (cytosol)
   Genes: AK816_RS00605
   KEGG R01899; MetaNetX MNXR105340

5. Oxalosuccinate:NADP+ Oxidoreductase (Decarboxylating) Ec:1.1.1.42
   oxalatosuccinate(3-) + H+ → 2-Oxoglutarate + CO2  (cytosol)
   Genes: AK816_RS00605
   KEGG R00268; MetaNetX MNXR105305